Path2Models BMID000000140875: Starch and sucrose metabolism
Organism: Aeromonas salmonicida (strain A449)
27 reactions and 29 genes.
The model assigns no subsystems; reactions are grouped by the KEGG pathway of their KEGG reaction, so a group may be only a fragment of its pathway. Arrows are two-way because the pipeline did not curate directions.

1. alpha-D-Glucose 6-phosphate ketol-isomerase (MNXR35757_i), EC 5.3.1.9
   beta-D-fructofuranose 6-phosphate(2-) ⇌ alpha-D-glucose 6-phosphate(2-)  (intracellular)
   Genes: ASA_4235

2. alpha-D-Glucose 1-phosphate 1,6-phosphomutase (MNXR34277_i), EC 5.4.2.10, 5.4.2.2, 5.4.2.5, 5.4.2.6, 5.4.2.8
   alpha-D-glucose 6-phosphate(2-) ⇌ alpha-D-glucose 1-phosphate(2-)  (intracellular)
   Genes: ASA_2817

3. UTP:alpha-D-glucose-1-phosphate uridylyltransferase (MNXR37123_i), EC 2.7.7.9
   H(+) + diphosphate(3-) + UDP-D-glucose(2-) ⇌ H(+) + UTP (3-) + alpha-D-glucose 1-phosphate(2-)  (intracellular)
   Genes: ASA_0818

4. UDP-glucose glucophosphohydrolase (MNXR39729_i), EC 3.6.1.45, 3.6.1.8, 3.6.1.9
   H2O + UDP-D-glucose(2-) ⇌ 2 H(+) + UMP(2-) + alpha-D-glucose 1-phosphate(2-)  (intracellular)
   Genes: ASA_3477

5. ATP:alpha-D-glucose-1-phosphate adenylyltransferase (MNXR33815_i), EC 2.7.7.27
   H(+) + ATP + alpha-D-glucose 1-phosphate(2-) ⇌ diphosphate(3-) + ADP-D-glucose  (intracellular)
   Genes: ASA_0497 or ASA_1633 or ASA_1835

6. ADP-glucose:1,4-alpha-D-glucan 4-alpha-D-glucosyltransferase (MNXR59368_i), EC 2.4.1.21
   linear maltodextrin + ADP ⇌ ADP-D-glucose + linear maltodextrin  (intracellular)
   Genes: ASA_0496

7. 1,4-alpha-D-Glucan:1,4-alpha-D-glucan 6-alpha-D-(1,4-alpha-D-glucano)-transferase (MNXR59322_i), EC 2.4.1.18
   linear maltodextrin ⇌ starch  (intracellular)
   Genes: ASA_0761

8. 1,4-alpha-D-Glucan glucanohydrolase (MNXR14946_i), EC 3.2.1.1
   starch ⇌ starch + H2O  (intracellular)
   Genes: ASA_1286 or ASA_3123 or ASA_3455

9. 1,4-alpha-D-Glucan:orthophosphate alpha-D-glucosyltransferase (MNXR59323_i), EC 2.4.1.1
   linear maltodextrin + alpha-D-glucose 1-phosphate(2-) ⇌ starch + phosphate  (intracellular)
   Genes: ASA_2289

10. R09995 (MNXR61295_i)
   alpha,alpha-trehalose ⇌ starch  (intracellular)
   Genes: ASA_0762

11. 1,4-alpha-D-Glucan:1,4-alpha-D-glucan 4-alpha-D-glycosyltransferase (MNXR59801_i), EC 2.4.1.25
   maltose ⇌ D-glucopyranose + linear maltodextrin  (intracellular)
   Genes: ASA_0760 or ASA_0164

12. alpha,alpha-Trehalose-6-phosphate phosphoglucohydrolase (MNXR55962_i), EC 3.2.1.122, 3.2.1.93
   H2O + alpha,alpha-trehalose 6-phosphate(2-) ⇌ D-glucopyranose + beta-D-glucose 6-phosphate(2-)  (intracellular)
   Genes: ASA_4277 or ASA_0485

13. Maltose-6'-phosphate 6-phosphoglucohydrolase (MNXR59191_i), EC 3.2.1.122
   H2O + maltose 6'-phosphate(2-) ⇌ D-glucopyranose + beta-D-glucose 6-phosphate(2-)  (intracellular)
   Genes: ASA_4277

14. ATP:alpha-D-glucose 6-phosphotransferase (MNXR14890_i), EC 2.7.1.1, 2.7.1.2
   H(+) + alpha-D-glucose 6-phosphate(2-) + ADP ⇌ ATP + alpha-D-glucose  (intracellular)
   Genes: ASA_1323 or ASA_3376

15. sucrose alpha-glucohydrolase (MNXR11052_i), EC 3.2.1.20, 3.2.1.21, 3.2.1.22, 3.2.1.26, 3.2.1.48
   sucrose + H2O ⇌ beta-D-fructofuranose + alpha-D-glucose  (intracellular)
   Genes: ASA_0164 or ASA_2991

16. D-Glucoside glucohydrolase (MNXR59493_i), EC 3.2.1.21
   H2O + D-glucoside ⇌ a primary alcohol + alpha-D-glucose  (intracellular)
   Genes: ASA_2542

17. maltose glucohydrolase (MNXR14508_i), EC 3.2.1.20
   maltose + H2O ⇌ 2 alpha-D-glucose  (intracellular)
   Genes: ASA_0164 or ASA_0760

18. alpha-D-Glucose 6-phosphate phosphohydrolase (MNXR14892_i), EC 3.1.3.9
   H2O + alpha-D-glucose 6-phosphate(2-) ⇌ phosphate + alpha-D-glucose  (intracellular)
   Genes: ASA_1323 or ASA_3376

19. ATP:D-fructose 6-phosphotransferase (MNXR35952_i), EC 2.7.1.1, 2.7.1.4
   H(+) + ADP + beta-D-fructofuranose 6-phosphate(2-) ⇌ beta-D-fructofuranose + ATP  (intracellular)
   Genes: ASA_2993

20. Sucrose 6-phosphate fructohydrolase (MNXR57585_i), EC 3.2.1.26, 3.2.1.-
   H2O + Sucrose 6-phosphate ⇌ beta-D-fructofuranose + alpha-D-glucose 6-phosphate(2-)  (intracellular)
   Genes: ASA_2991

21. UDP-glucose:NAD+ 6-oxidoreductase (MNXR24865_i), EC 1.1.1.22
   H2O + UDP-D-glucose(2-) + 2 NAD(+) ⇌ 3 H(+) + 2 NADH(2-) + UDP-alpha-D-glucuronate(3-)  (intracellular)
   Genes: ASA_3306

22. UDP-glucuronate 4-epimerase (MNXR5459_i), EC 5.1.3.6
   UDP-alpha-D-galacturonate ⇌ UDP-alpha-D-glucuronate(3-)  (intracellular)
   Genes: ASA_3338

23. cellobiose glucohydrolase (MNXR14507_i), EC 3.2.1.21
   H2O + cellobiose ⇌ 2 beta-D-glucose  (intracellular)
   Genes: ASA_2542

24. 1,4-beta-D-Glucan glucohydrolase (MNXR35780_i), EC 3.2.1.21
   H2O + Cellulose ⇌ beta-D-glucose + Cellulose  (intracellular)
   Genes: ASA_2542

25. protein-Npi-phospho-L-histidine:sugar phosphotransferase (MNXR59190_i), EC 2.7.1.69
   2 H(+) + Sucrose 6-phosphate + Protein histidine ⇌ sucrose + Protein N(pi)-phospho-L-histidine  (intracellular)
   Genes: ASA_2992

26. R02780 (MNXR15148_i), EC 2.7.1.69
   2 H(+) + alpha,alpha-trehalose 6-phosphate(2-) + Protein histidine ⇌ alpha,alpha-trehalose + Protein N(pi)-phospho-L-histidine  (intracellular)
   Genes: ASA_0484 or ASA_3062

27. Protein-N(pai)-phosphohistidine:sugar N(pai)-phosphotransferase (MNXR15560_i), EC 2.7.1.69
   2 H(+) + maltose 6'-phosphate(2-) + Protein histidine ⇌ maltose + Protein N(pi)-phospho-L-histidine  (intracellular)
   Genes: ASA_2951 or ASA_3062